Tryptophan metabolism in Streptococcus mutans SM4
Subsystem of AGORA2 Streptococcus mutans SM4, a genome-scale metabolic model of Streptococcus mutans SM4, version 2.01. It holds 15 reactions and 16 genes.

reaction | equation | compartment | EC | gene rule | PMID
5HLTDL: 5-Hydroxy-L-Tryptophan Decarboxy-Lyase | 5-hydroxy-L-tryptophan + proton => Carbon dioxide + Serotonin | cytosol | 4.1.1.28 | WP_002293675.1 or SMU97_RS05570 | -
5HXKYNDCL: 5-Hydroxykynurenamine Decarboxy-Lyase | 5-hydroxykynurenine + proton => 5-Hydroxykynurenamine + Carbon dioxide | cytosol | 4.1.1.28 | WP_002293675.1 or SMU97_RS05570 | -
ACACT1r: Acetyl Coenzyme A C-Acetyltransferase | 2 Acetyl-CoA <=> Acetoacetyl-CoA + Coenzyme A | cytosol | 2.3.1.9 | - | -
ANS: anthranilate synthase | chorismate + L-glutamine => anthranilate + L-glutamate + proton + Pyruvate | cytosol | 4.1.3.27 | 857109.3.468_1.peg | -
ANPRT: anthranilate phosphoribosyltransferase | anthranilate + 5-Phospho-alpha-D-ribose 1-diphosphate => Diphosphate + N-(5-Phospho-D-ribosyl)anthranilate | cytosol | 2.4.2.18 | 857109.3.466_5.peg | -
PRAI: phosphoribosylanthranilate isomerase | N-(5-Phospho-D-ribosyl)anthranilate <=> 1-(2-Carboxyphenylamino)-1-deoxy-D-ribulose 5-phosphate | cytosol | 5.3.1.24 | 857109.3.464_6.peg | -
IGPS: indole-3-glycerol-phosphate synthase | 1-(2-Carboxyphenylamino)-1-deoxy-D-ribulose 5-phosphate + proton => C-(3-Indolyl)-glycerol 3-phosphate + Carbon dioxide + Water | cytosol | 4.1.1.48 | 857109.3.465_9.peg | -
TRPS1: tryptophan synthase (indoleglycerol phosphate) | C-(3-Indolyl)-glycerol 3-phosphate + L-serine => Glyceraldehyde 3-phosphate + Water + L-tryptophan | cytosol | 4.2.1.20 | 857109.3.462_10.peg or 857109.3.463_11.peg | -
TRPS3r: (1S,2R)-1-C-(indol-3-yl)glycerol 3-phosphate | C-(3-Indolyl)-glycerol 3-phosphate <=> Glyceraldehyde 3-phosphate + Indole | cytosol | 4.2.1.20 | SMU97_RS07255 and SMU97_RS07260 | -
TRPS2: tryptophan synthase (indole) | Indole + L-serine => Water + L-tryptophan | cytosol | 4.2.1.122, 4.2.1.20 | SMU97_RS07255 and SMU97_RS07260 | -
LTDCL: L-Tryptophan Decarboxy-Lyase | proton + L-tryptophan => Carbon dioxide + Tryptamine | cytosol | 4.1.1.28 | SMU97_RS05570 or WP_002293675.1 | -
ANS2: anthranilate synthase 2 | chorismate + Ammonium => anthranilate + Water + proton + Pyruvate | cytosol | 4.1.3.27 | SMU97_RS07235 and SMU97_RS07230 | -
FEDHPNTOR: 5-(2-Formylethyl)-4,6-dihydroxypicolinate: NADP+ Oxidoreductase | 5-(beta-Formylethyl)-4,6-dihydroxypicolinate + Water + Nicotinamide adenine dinucleotide phosphate <=> 5-(beta-Carboxyethyl)-4,6-dihydroxypicolinate + 2 proton + Nicotinamide adenine dinucleotide phosphate - reduced | cytosol | - | WP_002264294.1 or SMU97_RS02985 | -
FEDHPOR: 5-(2-Formylethyl)-4,6-dihydroxypicolinate: NAD+ Oxidoreductase | 5-(beta-Formylethyl)-4,6-dihydroxypicolinate + Water + Nicotinamide adenine dinucleotide <=> 5-(beta-Carboxyethyl)-4,6-dihydroxypicolinate + 2 proton + Nicotinamide adenine dinucleotide - reduced | cytosol | - | SMU97_RS02985 or WP_002264294.1 | -
HGLUCL: 3-Hydroxy-L-glutamate 1-carboxy-lyase | 3-Hydroxy-L-glutamate + proton <=> 4-Amino-3-hydroxybutanoate + Carbon dioxide | cytosol | - | SMU97_RS00930 or WP_002267507.1 | -